One subsystem of phaeogem Ectocarpus sp3 FEMALE, a genome-scale metabolic model of Ectocarpus: 11 reactions and 69 genes.

- 2-phospho-D-glycerate <-> phosphoenolpyruvate + H2O in the cytosol. 2-Phospho-D-glycerate hydro-lyase, encoded by (Ecto_sp3_F_contig63_14337_1) or (Ecto_sp3_F_contig2238_6762_1) or (Ecto_sp3_F_contig26064_7842_1 and Ecto_sp3_F_contig2238_6762_1) or (Ecto_sp3_F_contig26064_7842_1).
- H+ + phosphoenolpyruvate + ADP -> pyruvate + ATP in the cytosol. ATP:pyruvate O2-phosphotransferase, encoded by (Ecto_sp3_F_contig5605_13404_1) or (Ecto_sp3_F_contig3600_10079_1) or (Ecto_sp3_F_contig8230_16434_1) or (Ecto_sp3_F_contig43428_11367_1) or (Ecto_sp3_F_contig127_2129_1) or (Ecto_sp3_F_contig127_2130_1).
- 2-phospho-D-glycerate <-> 3-phospho-D-glycerate in the cytosol. 2-Phospho-D-glycerate 2,3-phosphomutase, encoded by (Ecto_sp3_F_contig11868_1530_1 and Ecto_sp3_F_contig26335_7920_1) or (Ecto_sp3_F_contig3056_8967_1) or (Ecto_sp3_F_contig1089_807_1) or (Ecto_sp3_F_contig15105_3594_1) or (Ecto_sp3_F_contig7490_15635_1) or (Ecto_sp3_F_contig2849_8468_1) or (Ecto_sp3_F_contig2865_8508_1) or (Ecto_sp3_F_contig15325_3717_1) or (Ecto_sp3_F_contig1223_1794_1) or (Ecto_sp3_F_contig2849_8467_1) or (Ecto_sp3_F_contig6994_15080_1).
- 3-phospho-D-glycerate + ATP <-> 3-phospho-D-glyceroyl phosphate + ADP in the cytosol. ATP:3-phospho-D-glycerate 1-phosphotransferase, encoded by (Ecto_sp3_F_contig2884_8557_1) or (Ecto_sp3_F_contig12802_2202_1) or (Ecto_sp3_F_contig188_5424_1) or (Ecto_sp3_F_contig3331_9552_1) or (Ecto_sp3_F_contig188_5423_1) or (Ecto_sp3_F_contig208_6220_1) or (Ecto_sp3_F_contig558_13356_1) or (Ecto_sp3_F_contig3611_10096_1) or (Ecto_sp3_F_contig191_5546_1) or (Ecto_sp3_F_contig32180_9326_1) or (Ecto_sp3_F_contig208_6220_1 and Ecto_sp3_F_contig2884_8557_1) or (Ecto_sp3_F_contig50887_12619_1) or (Ecto_sp3_F_contig50887_12619_1 and Ecto_sp3_F_contig191_5546_1 and Ecto_sp3_F_contig32180_9326_1 and Ecto_sp3_F_contig3331_9552_1 and Ecto_sp3_F_contig796_16134_1) or (Ecto_sp3_F_contig188_5424_1 and Ecto_sp3_F_contig188_5423_1) or (Ecto_sp3_F_contig796_16134_1 and Ecto_sp3_F_contig191_5546_1).
- D-glyceraldehyde 3-phosphate + phosphate + NAD+ <-> H+ + 3-phospho-D-glyceroyl phosphate + NADH in the cytosol. D-Glyceraldehyde-3-phosphate:NAD+ oxidoreductase(phosphorylating), encoded by (Ecto_sp3_F_contig4250_11210_1) or (Ecto_sp3_F_contig4920_12357_1) or (Ecto_sp3_F_contig11181_1038_1) or (Ecto_sp3_F_contig4281_11258_1) or (Ecto_sp3_F_contig14084_3010_1) or (Ecto_sp3_F_contig12316_1853_1).
- 2-phospho-D-glycerate <-> 3-phospho-D-glycerate in the cytosol. 2-Phospho-D-glycerate 2,3-phosphomutase, encoded by (Ecto_sp3_F_contig7490_15635_1) or (Ecto_sp3_F_contig9191_17346_1) or (Ecto_sp3_F_contig2849_8468_1) or (Ecto_sp3_F_contig15325_3717_1) or (Ecto_sp3_F_contig344_9770_1 and Ecto_sp3_F_contig344_9769_1) or (Ecto_sp3_F_contig6994_15080_1) or (Ecto_sp3_F_contig344_9769_1) or (Ecto_sp3_F_contig344_9770_1) or (Ecto_sp3_F_contig11868_1530_1 and Ecto_sp3_F_contig26335_7920_1) or (Ecto_sp3_F_contig2849_8467_1) or (Ecto_sp3_F_contig3056_8967_1).
- D-glucopyranose + ATP -> D-glucopyranose 6-phosphate + ADP + H+ in the cytosol. hexokinase, encoded by (Ecto_sp3_F_contig12019_1642_1) or (Ecto_sp3_F_contig3909_10622_1) or (Ecto_sp3_F_contig1929_5629_1) or (Ecto_sp3_F_contig8340_16537_1) or (Ecto_sp3_F_contig7681_15841_1).
- α-D-glucose 6-phosphate <-> β-D-fructofuranose 6-phosphate in the cytosol. beta-D-Glucose 6-phosphate ketol-isomerase, encoded by (Ecto_sp3_F_contig8955_17118_1) or (Ecto_sp3_F_contig14056_2990_1) or (Ecto_sp3_F_contig3185_9248_1) or (Ecto_sp3_F_contig8955_17118_1 and Ecto_sp3_F_contig3185_9248_1).
- ATP + β-D-fructofuranose 6-phosphate -> H+ + ADP + β-D-fructofuranose 1,6-bisphosphate in the cytosol. 6-phosphofructokinase, encoded by (Ecto_sp3_F_contig859_16770_1) or (Ecto_sp3_F_contig4735_12051_1) or (Ecto_sp3_F_contig5683_13520_1 and Ecto_sp3_F_contig38628_10547_1) or (Ecto_sp3_F_contig60934_14085_1) or (Ecto_sp3_F_contig3850_10522_1).
- β-D-fructofuranose 1,6-bisphosphate <-> D-glyceraldehyde 3-phosphate + glycerone phosphate in the cytosol. 1,6-Diphosphofructose aldolase, encoded by (Ecto_sp3_F_contig867_16842_1) or (Ecto_sp3_F_contig2166_6517_1) or (Ecto_sp3_F_contig11586_1333_1) or (Ecto_sp3_F_contig12620_2079_1) or (Ecto_sp3_F_contig4418_11493_1) or (Ecto_sp3_F_contig1212_1724_1) or (Ecto_sp3_F_contig8927_17096_1) or (Ecto_sp3_F_contig19240_5604_1 and Ecto_sp3_F_contig4418_11493_1) or (Ecto_sp3_F_contig19240_5604_1) or (Ecto_sp3_F_contig689_14975_1) or (Ecto_sp3_F_contig34278_9746_1) or (Ecto_sp3_F_contig34278_9746_1 and Ecto_sp3_F_contig2166_6517_1) or (Ecto_sp3_F_contig8587_16768_1).
- D-glyceraldehyde 3-phosphate <-> glycerone phosphate in the cytosol. D-Glyceraldehyde-3-phosphate ketol-isomerase, encoded by (Ecto_sp3_F_contig4281_11258_1) or (Ecto_sp3_F_contig5112_12660_1) or (Ecto_sp3_F_contig8314_16516_1) or (Ecto_sp3_F_contig50887_12619_1 and Ecto_sp3_F_contig191_5546_1 and Ecto_sp3_F_contig32180_9326_1 and Ecto_sp3_F_contig3331_9552_1 and Ecto_sp3_F_contig796_16134_1) or (Ecto_sp3_F_contig208_6220_1 and Ecto_sp3_F_contig2884_8557_1).

Subsystem: glycolysis III (from glucose)